One subsystem of 2702.466 (emmamglass/bacterialvaginosis_interactions), a genome-scale metabolic model of Gardnerella vaginalis: 33 reactions and 5 genes.
The model file names no subsystems; reactions are grouped by the subsystem or pathway that their identifiers have in BiGG, VMH, KEGG or MetaCyc, so a group may be only a fragment of its pathway.
Gene identifiers with a prefix, such as gvh:HMPREF9231_0620, appear to be sequence matches in KEGG and can belong to other species.

reaction | equation | compartment | EC | gene rule | PMID
Acyl-Coenzyme A Ligase | Palmitate + ATP + CoA -> Palmitoyl-CoA + PPi + AMP + H+ | cytosol | 6.2.1.3 | gvh:HMPREF9231_0620 or gvg:HMPREF0421_20805 or gvh:HMPREF9231_0834 | -
ACCOACr | ATP + Acetyl-CoA + H2CO3 -> Malonyl-CoA + ADP + Phosphate + H+ | cytosol | 6.4.1.2 | gvg:HMPREF0421_21230 | -
FabD | H+ + Malonyl-CoA + ACP <-> CoA + Malonyl-acyl-carrierprotein- | cytosol | 2.3.1.39, 2.3.1.85, 2.3.1.86 | gvg:HMPREF0421_21228 | -
3-oxoacyl-[acyl-carrier-protein] synthase | Myristoyl-ACP + Malonyl-acyl-carrierprotein- <-> 3-oxohexadecanoyl-acp + CO2 + ACP | cytosol | 2.3.1.179, 2.3.1.180, 2.3.1.41 | gvg:HMPREF0421_21228 | -
(3R)-3-Hydroxypalmitoyl-[acyl-carrier-protein]:NADP+ oxidoreductase | R-3-hydroxypalmitoyl-acyl-carrierprotein- + NADP + 2 H+ <-> NADPH + 3-oxohexadecanoyl-acp | cytosol | 1.1.1.100, 2.3.1.85, 2.3.1.86 | gvg:HMPREF0421_21228 | -
Acetoacetyl-[Acyl-Carrier Protein] Synthase | Acetyl-ACP + Malonyl-acyl-carrierprotein- <-> Acetoacetyl-ACP + CO2 + ACP | cytosol | 2.3.1.179, 2.3.1.180, 2.3.1.41 | gvg:HMPREF0421_21228 | -
(3R)-3-Hydroxybutanoyl-[acyl-carrier protein]:NADP+ oxidoreductase | (R)-3-Hydroxybutanoyl-[acyl-carrier protein] + NADP <-> NADPH + Acetoacetyl-ACP | cytosol | 1.1.1.100, 2.3.1.85, 2.3.1.86 | gvg:HMPREF0421_21228 | -
3-Oxoacyl-[Acyl-Carrier-Protein] Synthase Homolog | hexadecanoyl-acp + H+ + Malonyl-acyl-carrierprotein- <-> 3-Oxostearoyl-[acp] + CO2 + ACP | cytosol | 2.3.1.-, 2.3.1.179, 2.3.1.41 | gvg:HMPREF0421_21228 | -
Beta-Ketoacyl-Acp Synthetase | Dodecanoyl-ACP + Malonyl-acyl-carrierprotein- <-> CO2 + 3-oxotetradecanoyl-acp + ACP | cytosol | 2.3.1.179, 2.3.1.180, 2.3.1.41 | gvg:HMPREF0421_21228 | -
3-Oxo-Meristoyl-[Acyl-Carrier Protein] Reductase | HMA + NADP <-> 3-oxotetradecanoyl-acp + NADPH | cytosol | 1.1.1.100, 2.3.1.85, 2.3.1.86 | gvg:HMPREF0421_21228 | -
3-oxo-dodecanoyl-[acyl-carrier protein] synthase | Decanoyl-ACP + Malonyl-acyl-carrierprotein- <-> CO2 + 3-oxododecanoyl-acp + ACP | cytosol | 2.3.1.179, 2.3.1.180, 2.3.1.41 | gvg:HMPREF0421_21228 | -
3-Oxo-Dodecanoyl-[Acyl-Carrier Protein] Reductase | D-3-Hydroxydodecanoyl-[acp] + NADP <-> 3-oxododecanoyl-acp + NADPH | cytosol | 1.1.1.100, 2.3.1.85, 2.3.1.86 | gvg:HMPREF0421_21228 | -
3-oxo-decanoyl-[acyl-carrier protein] synthase | Octanoyl-ACP + Malonyl-acyl-carrierprotein- <-> 3-oxodecanoyl-acp + CO2 + ACP | cytosol | 2.3.1.179, 2.3.1.180, 2.3.1.41 | gvg:HMPREF0421_21228 | -
(3R)-3-Hydroxydecanoyl-[acyl-carrier-protein]:NADP+ oxidoreductase | (R)-3-Hydroxydecanoyl-[acyl-carrier protein] + NADP <-> NADPH + H+ + 3-oxodecanoyl-acp | cytosol | 1.1.1.100, 2.3.1.85, 2.3.1.86 | gvg:HMPREF0421_21228 | -
3-oxoacyl-[acyl-carrier-protein] synthase III, beta-ketoacyl-ACP synthase III / 3-ketoacyl-acyl carrier protein synthase III (KAS III) | Acetyl-CoA + ACP <-> CoA + Acetyl-ACP | cytosol | 2.3.1.179, 2.3.1.180, 2.3.1.38 | gvg:HMPREF0421_21228 | -
3-oxo-hexanoyl-[acyl-carrier protein] synthase | Butyryl-ACP + Malonyl-acyl-carrierprotein- <-> 3-Oxohexanoyl-[acp] + CO2 + ACP | cytosol | 2.3.1.179, 2.3.1.180, 2.3.1.41 | gvg:HMPREF0421_21228 | -
3-Hydroxyhexanoyl-[Acyl-Carrier Protein] Reductase | NADP + D-3-Hydroxyhexanoyl-[acp] <-> NADPH + 3-Oxohexanoyl-[acp] | cytosol | 1.1.1.100, 2.3.1.85, 2.3.1.86 | gvg:HMPREF0421_21228 | -
3-oxo-octanoyl-[acyl-carrier protein] synthase | H+ + Hexanoyl-ACP + Malonyl-acyl-carrierprotein- <-> CO2 + 3-oxooctanoyl-acp + ACP | cytosol | 2.3.1.179, 2.3.1.180, 2.3.1.41 | gvg:HMPREF0421_21228 | -
(3R)-3-Hydroxyoctanoyl-[acyl-carrier-protein]:NADP+ oxidoreductase | (R)-3-Hydroxyoctanoyl-[acyl-carrier protein] + NADP <-> 3-oxooctanoyl-acp + NADPH + H+ | cytosol | 1.1.1.100, 2.3.1.85, 2.3.1.86 | gvg:HMPREF0421_21228 | -
Trans Dodec-2-Enoyl-[Acp] Reductase | Dodecanoyl-ACP + NAD <-> (2E)-Dodecenoyl-[acp] + NADH + 2 H+ | cytosol | 1.3.1.9, 2.3.1.86 | gvg:HMPREF0421_21228 | -
Fatty-Acid Synthase | D-3-Hydroxydodecanoyl-[acp] <-> H2O + (2E)-Dodecenoyl-[acp] | cytosol | 2.3.1.85, 2.3.1.86, 4.2.1.58 | gvg:HMPREF0421_21228 | -
2enoyl-acp reductase (c10:0) | Decanoyl-ACP + NAD <-> (2E)-Decenoyl-[acp] + NADH + 2 H+ | cytosol | 1.3.1.9, 2.3.1.86 | gvg:HMPREF0421_21228 | -
Fatty-Acid Synthase | (R)-3-Hydroxydecanoyl-[acyl-carrier protein] <-> H2O + H+ + (2E)-Decenoyl-[acp] | cytosol | 2.3.1.85, 2.3.1.86, 4.2.1.58 | gvg:HMPREF0421_21228 | -
Fatty-Acid Synthase | (R)-3-Hydroxyoctanoyl-[acyl-carrier protein] <-> (2E)-Octenoyl-[acp] + H2O | cytosol | 2.3.1.85, 2.3.1.86, 4.2.1.58 | gvg:HMPREF0421_21228 | -
Trans Oct-2-Enoyl-[Acp] Reductase | Octanoyl-ACP + NAD <-> NADH + H+ + (2E)-Octenoyl-[acp] | cytosol | 1.3.1.9, 2.3.1.86 | gvg:HMPREF0421_21228 | -
Fatty-Acid Synthase | HMA <-> (2E)-Tetradecenoyl-[acp] + H2O | cytosol | 2.3.1.85, 2.3.1.86, 4.2.1.59 | gvg:HMPREF0421_21228 | -
C-acyltransferase(decarboxylating, oxoacyl- and enoyl-reducing) | NAD + Myristoyl-ACP <-> NADH + 2 H+ + (2E)-Tetradecenoyl-[acp] | cytosol | 1.3.1.9, 2.3.1.86 | gvg:HMPREF0421_21228 | -
2enoyl-acp reductase (c16:0) | NAD + hexadecanoyl-acp <-> (2E)-Hexadecenoyl-[acp] + NADH + H+ | cytosol | 1.3.1.9, 2.3.1.86 | gvg:HMPREF0421_21228 | -
Fatty-Acid Synthase | 2 H+ + R-3-hydroxypalmitoyl-acyl-carrierprotein- <-> H2O + (2E)-Hexadecenoyl-[acp] | cytosol | 2.3.1.85, 2.3.1.86, 4.2.1.61 | gvg:HMPREF0421_21228 | -
Trans Hex-2-Enoyl-[Acp]-Reductase | Hexanoyl-ACP + NAD <-> (2E)-Hexenoyl-[acp] + NADH + H+ | cytosol | 1.3.1.9, 2.3.1.86 | gvg:HMPREF0421_21228 | -
Fatty-Acid Synthase | D-3-Hydroxyhexanoyl-[acp] <-> H2O + (2E)-Hexenoyl-[acp] | cytosol | 2.3.1.85, 2.3.1.86, 4.2.1.58 | gvg:HMPREF0421_21228 | -
2enoyl-acp reductase (c4:0) | Butyryl-ACP + NAD <-> But-2-enoyl-[acyl-carrier protein] + NADH + 2 H+ | cytosol | 1.3.1.9, 2.3.1.86 | gvg:HMPREF0421_21228 | -
Crotonoyl-[Acyl-Carrier-Protein] Hydratase | (R)-3-Hydroxybutanoyl-[acyl-carrier protein] <-> H2O + But-2-enoyl-[acyl-carrier protein] | cytosol | 4.2.1.58 | gvg:HMPREF0421_21228 | -

Subsystem: Fatty acid biosynthesis